One subsystem of iCW773_gpr (tibbdc/ecCGL1), a genome-scale metabolic model of Corynebacterium glutamicum ATCC 13032: 19 reactions and 20 genes.
The model file names no subsystems; reactions are grouped by the subsystem or pathway that their identifiers have in BiGG, VMH, KEGG or MetaCyc, so a group may be only a fragment of its pathway.

1. 3-deoxy-D-arabino-heptulosonate 7-phosphate synthetase, EC 2.5.1.54
   D-Erythrose 4-phosphate + H2O + Phosphoenolpyruvate → 2-Dehydro-3-deoxy-D-arabino-heptonate 7-phosphate + Phosphate  (cytosol)
   Genes: CGL_RS04960 [cg1129] and cg2391

2. 3-dehydroquinate synthase, EC 4.2.3.4
   2-Dehydro-3-deoxy-D-arabino-heptonate 7-phosphate → 3-Dehydroquinate + Phosphate  (cytosol)
   Genes: aroB [cg1827]

3. 3-dehydroquinate dehydratase, irreversible, EC 4.2.1.10
   3-Dehydroquinate → 3-Dehydroshikimate + H2O  (cytosol)
   Genes: aroQ [cg0503]

4. shikimate dehydrogenase, EC 1.1.1.25
   3-Dehydroshikimate + H+ + NADPH ⇌ NADP+ + Shikimate  (cytosol)
   Genes: Cgl1132 or Cgl1629

5. shikimate kinase, EC 2.7.1.71
   ATP + Shikimate → ADP + H+ + Shikimate 5-phosphate  (cytosol)
   Genes: cg1828

6. 3-phosphoshikimate 1-carboxyvinyltransferase, EC 2.5.1.19
   Phosphoenolpyruvate + Shikimate 5-phosphate ⇌ 5-O-(1-Carboxyvinyl)-3-phosphoshikimate + Phosphate  (cytosol)
   Genes: aroA [cg0873]

7. chorismate synthase, EC 4.2.3.5
   5-O-(1-Carboxyvinyl)-3-phosphoshikimate → chorismate + Phosphate  (cytosol)
   Genes: cg1829

8. anthranilate synthase, EC 4.1.3.27
   chorismate + L-Glutamine → Anthranilate + L-Glutamate + H+ + Pyruvate  (cytosol)
   Genes: CGL_RS15095 [cg3359] and CGL_RS15100 [cg3360]

9. anthranilate phosphoribosyltransferase, EC 2.4.2.18
   Anthranilate + 5-Phospho-alpha-D-ribose 1-diphosphate → Diphosphate + N-(5-Phospho-D-ribosyl)anthranilate  (cytosol)
   Genes: trpD [cg3361]

10. phosphoribosylanthranilate isomerase (irreversible), EC 4.1.1.48
   N-(5-Phospho-D-ribosyl)anthranilate → 1-(2-Carboxyphenylamino)-1-deoxy-D-ribulose 5-phosphate  (cytosol)
   Genes: trpCF [cg3362]

11. indole-3-glycerol-phosphate synthase, EC 4.1.1.48
   1-(2-Carboxyphenylamino)-1-deoxy-D-ribulose 5-phosphate + H+ → C'-(3-Indolyl)-glycerol 3-phosphate + CO2 + H2O  (cytosol)
   Genes: trpCF [cg3362]

12. tryptophan synthase (indoleglycerol phosphate), EC 4.2.1.20
   C'-(3-Indolyl)-glycerol 3-phosphate + L-Serine → Glyceraldehyde 3-phosphate + H2O + L-Tryptophan  (cytosol)
   Genes: trpB [cg3363] and trpA [cg3364]

13. tryptophan synthase (indoleglycerol phosphate), EC 4.2.1.20
   C'-(3-Indolyl)-glycerol 3-phosphate → Glyceraldehyde 3-phosphate + Indole  (cytosol)
   Genes: trpB [cg3363] and trpA [cg3364]

14. tryptophan synthase (indole), EC 4.2.1.20
   Indole + L-Serine → H2O + L-Tryptophan  (cytosol)
   Genes: trpB [cg3363] and trpA [cg3364]

15. phenylalanine transaminase, EC 2.6.1.9
   L-Glutamate + Phenylpyruvate ⇌ 2-Oxoglutarate + L-Phenylalanine  (cytosol)
   Genes: hisC [cg0267] or CGL_RS10425 [cg2304]

16. tyrosine transaminase, EC 2.6.1.9
   3-(4-Hydroxyphenyl)pyruvate + L-Glutamate ⇌ 2-Oxoglutarate + L-Tyrosine  (cytosol)
   Genes: hisC [cg0267] or CGL_RS10425 [cg2304]

17. chorismate mutase, EC 5.4.99.5
   chorismate → Prephenate  (cytosol)
   Genes: cg0975

18. prephenate dehydrogenase, EC 1.3.1.12
   NAD+ + Prephenate → 3-(4-Hydroxyphenyl)pyruvate + CO2 + NADH  (cytosol)
   Genes: cg0279

19. prephenate dehydratase, EC 4.2.1.51
   H+ + Prephenate → CO2 + H2O + Phenylpyruvate  (cytosol)
   Genes: pheA [cg3207]

Subsystem: Tyrosine, Tryptophan, and Phenylalanine Metabolism